One subsystem of SRR9222419.asm1 (Gibbons-Lab/2021_microbiome_course_data), a genome-scale metabolic model of an organism or community that the file does not name: 25 reactions and 25 genes.
The model file names no subsystems; reactions are grouped by the subsystem or pathway that their identifiers have in BiGG, VMH, KEGG or MetaCyc, so a group may be only a fragment of its pathway.

reaction | equation | compartment | EC | gene rule | PMID
3-hydroxyisobutyryl-CoA hydrolase | (S)-3-Hydroxyisobutyryl-CoA + H2O -> 3-Hydroxy-2-methylpropanoate + CoA + H+ | cytosol | 3.1.2.4 | - | -
3-hydroxyisobutyrate dehydrogenase | 3-Hydroxy-2-methylpropanoate + NAD+ -> H+ + (S)-Methylmalonate semialdehyde + NADH | cytosol | 1.1.1.35 | k141_232_28 | -
L 3 aminoisobutyrate transaminase | L-Alanine + (S)-Methylmalonate semialdehyde <-> L-3-Amino-isobutanoate + Pyruvate | cytosol | - | k141_168_6 | -
2-aceto-2-hydroxybutanoate synthase | 2-Oxobutanoate + H+ + Pyruvate -> (S)-2-Aceto-2-hydroxybutanoate + CO2 | cytosol | 2.2.1.6 | k141_187_6 or k141_320_1 or (k141_187_6 and k141_320_1) | -
Ketol-acid reductoisomerase (2-Acetolactate) | (S)-2-Aceto-2-hydroxybutanoate + H+ + NADPH <-> (R)-2,3-Dihydroxy-3-methylpentanoate + NADP+ | cytosol | 1.1.1.86 | k141_65_1 | -
Dihydroxy-acid dehydratase (2,3-dihydroxy-3-methylpentanoate) | (R)-2,3-Dihydroxy-3-methylpentanoate -> (S)-3-Methyl-2-oxopentanoate + H2O | cytosol | 4.2.1.9 | k141_320_2 | -
Isoleucine transaminase | 2-Oxoglutarate + L-Isoleucine <-> (S)-3-Methyl-2-oxopentanoate + L-Glutamate | cytosol | 2.6.1.42 | k141_122_5 or k141_196_67 | -
Leucine transaminase | 2-Oxoglutarate + L-Leucine <-> 4-Methyl-2-oxopentanoate + L-Glutamate | cytosol | 2.6.1.42, 2.6.1.6, 2.6.1.67 | k141_122_5 or k141_196_67 | -
Valine transaminase | 2-Oxoglutarate + L-Valine <-> 3-Methyl-2-oxobutanoate + L-Glutamate | cytosol | 2.6.1.42, 2.6.1.6 | k141_122_5 or k141_196_67 or k141_95_9 | -
2-isopropylmalate synthase | 3-Methyl-2-oxobutanoate + Acetyl-CoA + H2O -> 3-Carboxy-3-hydroxy-4-methylpentanoate + CoA + H+ | cytosol | 2.3.3.13 | k141_2_1 or k141_2_4 | -
2-isopropylmalate hydratase | 2-Isopropylmaleate + H2O <-> 3-Carboxy-3-hydroxy-4-methylpentanoate | cytosol | 4.2.1.33 | k141_2_2 or k141_2_3 or k141_330_13 or (k141_2_2 and k141_2_3) or (k141_2_3 and k141_330_13) | -
Valine-pyruvate aminotransferase | 3-Methyl-2-oxobutanoate + L-Alanine <-> Pyruvate + L-Valine | cytosol | 2.6.1.66 | k141_330_34 | -
Acetolactate synthase | H+ + 2 Pyruvate -> (S)-2-Acetolactate + CO2 | cytosol | 2.2.1.6 | k141_149_3 or k141_187_6 or k141_320_1 or (k141_187_6 and k141_320_1) | -
Ketol-acid reductoisomerase (2,3-dihydroxy-3-methylbutanoate) | (R)-2,3-Dihydroxy-3-methylbutanoate + NADP+ <-> (S)-2-Acetolactate + H+ + NADPH | cytosol | 1.1.1.383, 1.1.1.86 | k141_65_1 | -
Acyl CoA dehydrogenase  isobutyryl CoA | 2 Isobutyryl-CoA + O2 -> 2 2-Methylprop-2-enoyl-CoA + 2 H2O | cytosol | 1.3.99.2 | - | -
Dihydroxy-acid dehydratase (2,3-dihydroxy-3-methylbutanoate) | (R)-2,3-Dihydroxy-3-methylbutanoate -> 3-Methyl-2-oxobutanoate + H2O | cytosol | 4.2.1.9 | k141_320_2 | -
IBHH | 2 methylbutyraldehyde + NADH <-> H+ + Isobutanol + NAD+ | cytosol | - | k141_316_32 or k141_92_6 | -
3-isopropylmalate dehydrogenase | 3-Carboxy-2-hydroxy-4-methylpentanoate + NAD+ -> 3-Carboxy-4-methyl-2-oxopentanoate + H+ + NADH | cytosol | 1.1.1.85 | k141_2_5 or k141_330_12 | -
2-Oxo-4-methyl-3-carboxypentanoate decarboxylation | 3-Carboxy-4-methyl-2-oxopentanoate + H+ -> 4-Methyl-2-oxopentanoate + CO2 | cytosol | 1.1.1.85 | k141_196_67 or k141_2_5 or k141_330_12 (can also be spontaneous) | -
3-isopropylmalate dehydratase | 3-Carboxy-2-hydroxy-4-methylpentanoate <-> 2-Isopropylmaleate + H2O | cytosol | 4.2.1.33 | k141_2_2 or k141_2_3 or k141_330_13 or (k141_2_2 and k141_2_3) or (k141_2_3 and k141_330_13) | -
Isovaleryl CoA synthetase | 3-Methylbutanoic acid + ATP + CoA -> AMP + Isovaleryl-CoA + Diphosphate | cytosol | - | k141_7_3 | -
MB2CFO | FAD + 2-methylbutanoyl-CoA -> Trans-2-Methylbut-2-enoyl-CoA + FADH2 + 4 H+ | cytosol | - | k141_151_20 | -
Methylmalonate semialdehyde dehydrogenase | 2-Methyl-3-oxopropanoate + CoA + NAD+ -> CO2 + NADH + Propanoyl-CoA | cytosol | 1.2.1.27 | k141_292_20 | -
L-threonine deaminase | L-Threonine -> 2-Oxobutanoate + Ammonium | cytosol | 4.3.1.19 | k141_149_3 or k141_320_1 or k141_432_17 or k141_84_6 | -
Isoleucine biosynthesi step i | 2-Oxobutanoate + Hydroxy ethyl Thiamin diphosphate -> (S)-2-Aceto-2-hydroxybutanoate + Thiamine diphosphate | cytosol | - | k141_320_1 | -

Subsystem: Valine, leucine, and isoleucine metabolism